A KEGG organism pathway
Organism: Dickeya dianthicola (Prokaryotes > Bacteria > Enterobacteria > Dickeya) (part 3 of 9)
Derived from the reference map by orthology, which does not show that the pathway is active here.

Reaction sequence 15:
Step 4: 5-Amino-6-(5'-phospho-D-ribitylamino)uracil <=> 5-Amino-6-(1-D-ribitylamino)uracil. 5-Amino-6-(5'-phospho-D-ribitylamino)uracil + H2O <=> 5-Amino-6-(1-D-ribitylamino)uracil + Orthophosphate (R07280, EC 3.1.3.104). Catalysed by FMN hydrolase / 5-amino-6-(5-phospho-D-ribitylamino)uracil phosphatase: DDI_3972.
Step 5: New starting compound: D-Ribulose 5-phosphate <=> L-3,4-Dihydroxybutan-2-one 4-phosphate. D-Ribulose 5-phosphate <=> L-3,4-Dihydroxybutan-2-one 4-phosphate + Formate (R07281, EC 4.1.99.12). Catalysed by 3,4-dihydroxy 2-butanone 4-phosphate synthase: DDI_0648.
Step 6: 5-Amino-6-(1-D-ribitylamino)uracil + L-3,4-Dihydroxybutan-2-one 4-phosphate <=> 6,7-Dimethyl-8-(D-ribityl)lumazine. 5-Amino-6-(1-D-ribitylamino)uracil + L-3,4-Dihydroxybutan-2-one 4-phosphate <=> 6,7-Dimethyl-8-(D-ribityl)lumazine + 2 H2O + Orthophosphate (R04457, EC 2.5.1.78). Catalysed by 6,7-dimethyl-8-ribityllumazine synthase: DDI_0866.
Step 7: 6,7-Dimethyl-8-(D-ribityl)lumazine <=> Riboflavin. 2 6,7-Dimethyl-8-(D-ribityl)lumazine <=> Riboflavin + 5-Amino-6-(1-D-ribitylamino)uracil (R00066, EC 2.5.1.9). Catalysed by riboflavin synthase: DDI_2397.
Step 8: Riboflavin <=> FMN. ATP + Riboflavin <=> ADP + FMN (R00549, EC 2.7.1.26). Catalysed by riboflavin kinase / FMN adenylyltransferase: DDI_3614.
Step 9: FMN <=> FAD. ATP + FMN <=> Diphosphate + FAD (R00161, EC 2.7.7.2). Catalysed by riboflavin kinase / FMN adenylyltransferase: DDI_3614.

Reaction sequence 16 (genes listed for only part of it):
Step 1: alpha-D-Glucose <=> alpha-D-Glucose 6-phosphate. ATP + alpha-D-Glucose <=> ADP + alpha-D-Glucose 6-phosphate (R01786, EC 2.7.1.2). Catalysed by glucokinase: DDI_4341.
Step 2: alpha-D-Glucose 6-phosphate <=> D-Fructose 6-phosphate. Reaction R13199 (DDI_3794), as in step 9 of reaction sequence 6.
Step 3: D-Fructose 6-phosphate <=> D-Fructose 1,6-bisphosphate. ATP + D-Fructose 6-phosphate <=> ADP + D-Fructose 1,6-bisphosphate (R00756, EC 2.7.1.11). Catalysed by 6-phosphofructokinase 1: DDI_4068.
Step 4: D-Fructose 1,6-bisphosphate <=> Glycerone phosphate + D-Glyceraldehyde 3-phosphate (R01068, EC 4.1.2.13). Catalysed by fructose-bisphosphate aldolase, class II: DDI_3653.
Step 5: Glycerone phosphate <=> D-Glyceraldehyde 3-phosphate. D-Glyceraldehyde 3-phosphate <=> Glycerone phosphate (R01015, EC 5.3.1.1). Catalysed by triosephosphate isomerase (TIM): DDI_4063.
Step 6: D-Glyceraldehyde 3-phosphate <=> 3-Phospho-D-glyceroyl phosphate. D-Glyceraldehyde 3-phosphate + Orthophosphate + NAD+ <=> 3-Phospho-D-glyceroyl phosphate + NADH + H+ (R01061, EC 1.2.1.12). Catalysed by glyceraldehyde 3-phosphate dehydrogenase (phosphorylating): DDI_1869.
Step 7: 3-Phospho-D-glyceroyl phosphate <=> 3-Phospho-D-glycerate. ATP + 3-Phospho-D-glycerate <=> ADP + 3-Phospho-D-glyceroyl phosphate (R01512, EC 2.7.2.3). Catalysed by phosphoglycerate kinase: DDI_3654.
Step 8: 3-Phospho-D-glycerate <=> 2-Phospho-D-glycerate. 2-Phospho-D-glycerate <=> 3-Phospho-D-glycerate (R01518, EC 5.4.2.11). Catalysed by 2,3-bisphosphoglycerate-dependent phosphoglycerate mutase: DDI_1079; 2,3-bisphosphoglycerate-dependent phosphoglycerate mutase: DDI_3637.
Step 9: 2-Phospho-D-glycerate <=> Phosphoenolpyruvate. 2-Phospho-D-glycerate <=> Phosphoenolpyruvate + H2O (R00658, EC 4.2.1.11). Catalysed by enolase 1/2/3: DDI_3288.
Step 10: Phosphoenolpyruvate <=> Pyruvate. Reaction R00200. No gene is listed for this step.

Reaction sequence 17:
Step 1: Chorismate <=> Isochorismate (R01717, EC 5.4.4.2). Catalysed by isochorismate synthase: DDI_2791; menaquinone-specific isochorismate synthase: DDI_0950.
Step 2: Isochorismate <=> 2-Succinyl-5-enolpyruvyl-6-hydroxy-3-cyclohexene-1-carboxylate. Isochorismate + 2-Oxoglutarate <=> 2-Succinyl-5-enolpyruvyl-6-hydroxy-3-cyclohexene-1-carboxylate + CO2 (R08165, EC 2.2.1.9). Catalysed by 2-succinyl-5-enolpyruvyl-6-hydroxy-3-cyclohexene-1-carboxylate synthase: DDI_0951.
Step 3: 2-Succinyl-5-enolpyruvyl-6-hydroxy-3-cyclohexene-1-carboxylate <=> (1R,6R)-6-Hydroxy-2-succinylcyclohexa-2,4-diene-1-carboxylate. 2-Succinyl-5-enolpyruvyl-6-hydroxy-3-cyclohexene-1-carboxylate <=> (1R,6R)-6-Hydroxy-2-succinylcyclohexa-2,4-diene-1-carboxylate + Pyruvate (R08166, EC 4.2.99.20). Catalysed by 2-succinyl-6-hydroxy-2,4-cyclohexadiene-1-carboxylate synthase: DDI_0952.
Step 4: (1R,6R)-6-Hydroxy-2-succinylcyclohexa-2,4-diene-1-carboxylate <=> 2-Succinylbenzoate. 2-Succinylbenzoate + H2O <=> (1R,6R)-6-Hydroxy-2-succinylcyclohexa-2,4-diene-1-carboxylate (R04031, EC 4.2.1.113). Catalysed by o-succinylbenzoate synthase: DDI_0954.
Step 5: 2-Succinylbenzoate <=> 2-Succinylbenzoyl-CoA. ATP + 2-Succinylbenzoate + CoA <=> AMP + Diphosphate + 2-Succinylbenzoyl-CoA (R04030, EC 6.2.1.26). Catalysed by o-succinylbenzoate---CoA ligase: DDI_0955.
Step 6: 2-Succinylbenzoyl-CoA <=> 1,4-Dihydroxy-2-naphthoyl-CoA. 2-Succinylbenzoyl-CoA <=> 1,4-Dihydroxy-2-naphthoyl-CoA + H2O (R07263, EC 4.1.3.36). Catalysed by naphthoate synthase: DDI_0953.
Step 7: 1,4-Dihydroxy-2-naphthoyl-CoA <=> 1,4-Dihydroxy-2-naphthoate. 1,4-Dihydroxy-2-naphthoyl-CoA + H2O <=> 1,4-Dihydroxy-2-naphthoate + CoA (R07262, EC 3.1.2.28). Catalysed by 1,4-dihydroxy-2-naphthoyl-CoA hydrolase: DDI_2429.
Step 8: 1,4-Dihydroxy-2-naphthoate + all-trans-Polyprenyl diphosphate <=> Demethylmenaquinol. all-trans-Polyprenyl diphosphate + 1,4-Dihydroxy-2-naphthoate <=> Demethylmenaquinol + Diphosphate + CO2 (R10757, EC 2.5.1.74). Catalysed by 1,4-dihydroxy-2-naphthoate polyprenyltransferase: DDI_4053.
Step 9: Demethylmenaquinol <=> Menaquinol. Demethylmenaquinol + S-Adenosyl-L-methionine <=> Menaquinol + S-Adenosyl-L-homocysteine (R09736, EC 2.1.1.163). Catalysed by demethylmenaquinone methyltransferase / 2-methoxy-6-polyprenyl-1,4-benzoquinol methylase: DDI_4509.

Reaction sequence 18:
Step 1: Chorismate <=> 4-Hydroxybenzoate. 4-Hydroxybenzoate + Pyruvate <=> Chorismate (R01302, EC 4.1.3.40). Catalysed by chorismate lyase: DDI_0337.
Step 2: 4-Hydroxybenzoate + all-trans-Polyprenyl diphosphate <=> 4-Hydroxy-3-polyprenylbenzoate. all-trans-Polyprenyl diphosphate + 4-Hydroxybenzoate <=> 4-Hydroxy-3-polyprenylbenzoate + Diphosphate (R05000, EC 2.5.1.39). Catalysed by 4-hydroxybenzoate polyprenyltransferase: DDI_0338.
Step 3: 4-Hydroxy-3-polyprenylbenzoate <=> 2-Polyprenylphenol. 2-Polyprenylphenol + CO2 <=> 4-Hydroxy-3-polyprenylbenzoate (R04985, EC 4.1.1.98). Catalysed by 4-hydroxy-3-polyprenylbenzoate decarboxylase: DDI_4518; flavin prenyltransferase: DDI_2733.
Step 4: 2-Polyprenylphenol <=> 2-Polyprenyl-6-hydroxyphenol. 2-Polyprenylphenol + NADPH + H+ + Oxygen <=> 2-Polyprenyl-6-hydroxyphenol + NADP+ + H2O (R08768, EC 1.14.13.240). Catalysed by 2-polyprenylphenol 6-hydroxylase: DDI_0257.
Step 5: 2-Polyprenyl-6-hydroxyphenol <=> 2-Polyprenyl-6-methoxyphenol. 2-Polyprenyl-6-hydroxyphenol + S-Adenosyl-L-methionine <=> 2-Polyprenyl-6-methoxyphenol + S-Adenosyl-L-homocysteine (R08769, EC 2.1.1.222). Catalysed by 2-polyprenyl-6-hydroxyphenyl methylase / 3-demethylubiquinone-9 3-methyltransferase: DDI_0943.
Step 6: 2-Polyprenyl-6-methoxyphenol <=> 2-Methoxy-6-all-trans-polyprenyl-1,4-benzoquinol. 2-Polyprenyl-6-methoxyphenol + Oxygen <=> 2-Methoxy-6-all-trans-polyprenyl-1,4-benzoquinol + H2O (R12658, EC 1.14.13.-). Catalysed by 2-octaprenyl-6-methoxyphenol hydroxylase: DDI_0258.
Step 7: 2-Methoxy-6-all-trans-polyprenyl-1,4-benzoquinol <=> 5-Methoxy-2-methyl-3-(all-trans-polyprenyl)benzene-1,4-diol. S-Adenosyl-L-methionine + 2-Methoxy-6-all-trans-polyprenyl-1,4-benzoquinol <=> S-Adenosyl-L-homocysteine + 5-Methoxy-2-methyl-3-(all-trans-polyprenyl)benzene-1,4-diol (R09737, EC 2.1.1.201). Catalysed by demethylmenaquinone methyltransferase / 2-methoxy-6-polyprenyl-1,4-benzoquinol methylase: DDI_4509.
Step 8: 5-Methoxy-2-methyl-3-(all-trans-polyprenyl)benzene-1,4-diol <=> 3-Demethylubiquinol. 5-Methoxy-2-methyl-3-(all-trans-polyprenyl)benzene-1,4-diol + Reduced acceptor + Oxygen <=> 3-Demethylubiquinol + Acceptor + H2O (R12067, EC 1.14.99.60). Catalysed by 3-demethoxyubiquinol 3-hydroxylase: DDI_1024.
Step 9: 3-Demethylubiquinol <=> Ubiquinol. S-Adenosyl-L-methionine + 3-Demethylubiquinol <=> S-Adenosyl-L-homocysteine + Ubiquinol (R12657, EC 2.1.1.64). Catalysed by 2-polyprenyl-6-hydroxyphenyl methylase / 3-demethylubiquinone-9 3-methyltransferase: DDI_0943.

Reaction sequence 19 (genes listed for only part of it):
Step 1: Sulfur-carrier protein <=> Adenylyl-[sulfur-carrier protein]. Sulfur-carrier protein + ATP <=> Adenylyl-[sulfur-carrier protein] + Diphosphate (R07459, EC 2.7.7.73). Catalysed by sulfur carrier protein ThiS adenylyltransferase: DDI_4556.
Step 2: Adenylyl-[sulfur-carrier protein] <=> Thiocarboxy-[sulfur-carrier protein]. [Enzyme]-S-sulfanylcysteine + Adenylyl-[sulfur-carrier protein] + Reduced acceptor <=> AMP + Thiocarboxy-[sulfur-carrier protein] + [Enzyme]-cysteine + Acceptor (R07461, EC 2.8.1.4). Catalysed by tRNA uracil 4-sulfurtransferase: DDI_0873.
Step 3: New starting compound: L-Tyrosine <=> Iminoglycine. L-Tyrosine + S-Adenosyl-L-methionine + Reduced acceptor <=> Iminoglycine + 4-Cresol + 5'-Deoxyadenosine + L-Methionine + Acceptor (R10246, EC 4.1.99.19). Catalysed by 2-iminoacetate synthase: DDI_4553.
Step 4: 1-Deoxy-D-xylulose 5-phosphate + Iminoglycine + Thiocarboxy-[sulfur-carrier protein] <=> 2-[(2R,5Z)-2-Carboxy-4-methylthiazol-5(2H)-ylidene]ethyl phosphate. 1-Deoxy-D-xylulose 5-phosphate + Iminoglycine + Thiocarboxy-[sulfur-carrier protein] <=> 2-[(2R,5Z)-2-Carboxy-4-methylthiazol-5(2H)-ylidene]ethyl phosphate + Sulfur-carrier protein + 2 H2O (R10247, EC 2.8.1.10). Catalysed by thiazole synthase: DDI_4554.
Step 5: 2-[(2R,5Z)-2-Carboxy-4-methylthiazol-5(2H)-ylidene]ethyl phosphate <=> 2-(2-Carboxy-4-methylthiazol-5-yl)ethyl phosphate. Reaction R09977. No gene is listed for this step.
Step 6: New starting compound: Aminoimidazole ribotide <=> 4-Amino-2-methyl-5-(phosphooxymethyl)pyrimidine. Aminoimidazole ribotide + S-Adenosyl-L-methionine <=> 4-Amino-2-methyl-5-(phosphooxymethyl)pyrimidine + 5'-Deoxyadenosine + L-Methionine + Formate + CO (R03472, EC 4.1.99.17). Catalysed by phosphomethylpyrimidine synthase: DDI_4558.
Step 7: 4-Amino-2-methyl-5-(phosphooxymethyl)pyrimidine <=> 4-Amino-5-hydroxymethyl-2-methylpyrimidine diphosphate. ATP + 4-Amino-2-methyl-5-(phosphooxymethyl)pyrimidine <=> ADP + 4-Amino-5-hydroxymethyl-2-methylpyrimidine diphosphate (R04509, EC 2.7.4.7). Catalysed by hydroxymethylpyrimidine/phosphomethylpyrimidine kinase: DDI_2926.
Step 8: 4-Amino-5-hydroxymethyl-2-methylpyrimidine diphosphate + 2-(2-Carboxy-4-methylthiazol-5-yl)ethyl phosphate <=> Thiamin monophosphate. 4-Amino-5-hydroxymethyl-2-methylpyrimidine diphosphate + 2-(2-Carboxy-4-methylthiazol-5-yl)ethyl phosphate <=> Thiamin monophosphate + Diphosphate + CO2 (R10712, EC 2.5.1.3). Catalysed by thiamine-phosphate pyrophosphorylase: DDI_4557.
Step 9: Thiamin monophosphate <=> Thiamin diphosphate. ATP + Thiamin monophosphate <=> ADP + Thiamin diphosphate (R00617, EC 2.7.4.16). Catalysed by thiamine-monophosphate kinase: DDI_0868.

Reaction sequence 20:
Step 1: Oxaloacetate <=> Phosphoenolpyruvate. ATP + Oxaloacetate <=> ADP + Phosphoenolpyruvate + CO2 (R00341, EC 4.1.1.49). Catalysed by phosphoenolpyruvate carboxykinase (ATP): DDI_3923.
Step 2: Phosphoenolpyruvate <=> 2-Phospho-D-glycerate. Reaction R00658 (DDI_3288), as in step 9 of reaction sequence 16.
Step 3: 2-Phospho-D-glycerate <=> 3-Phospho-D-glycerate. Reaction R01518 (DDI_1079, DDI_3637), as in step 8 of reaction sequence 16.
Step 4: 3-Phospho-D-glycerate <=> 3-Phospho-D-glyceroyl phosphate. Reaction R01512 (DDI_3654), as in step 7 of reaction sequence 16.
Step 5: 3-Phospho-D-glyceroyl phosphate <=> D-Glyceraldehyde 3-phosphate. Reaction R01061 (DDI_1869), as in step 6 of reaction sequence 16.
Step 6: D-Glyceraldehyde 3-phosphate <=> Glycerone phosphate. Reaction R01015 (DDI_4063), as in step 5 of reaction sequence 16.
Step 7: Glycerone phosphate + D-Glyceraldehyde 3-phosphate <=> D-Fructose 1,6-bisphosphate. Reaction R01068 (DDI_3653), as in step 4 of reaction sequence 16.
Step 8: D-Fructose 1,6-bisphosphate <=> D-Fructose 6-phosphate. D-Fructose 1,6-bisphosphate + H2O <=> D-Fructose 6-phosphate + Orthophosphate (R00762, EC 3.1.3.11). Catalysed by fructose-1,6-bisphosphatase II: DDI_4059; fructose-1,6-bisphosphatase I: DDI_3671.

Reaction sequence 21:
Step 1: L-Glutamyl-tRNA(Glu) <=> (S)-4-Amino-5-oxopentanoate. Reaction R04109 (DDI_2030), as in step 2 of reaction sequence 9.
Step 2: (S)-4-Amino-5-oxopentanoate <=> 5-Aminolevulinate. Reaction R02272 (DDI_3084), as in step 3 of reaction sequence 9.
Step 3: 5-Aminolevulinate <=> Porphobilinogen. Reaction R00036 (DDI_4516), as in step 4 of reaction sequence 9.
Step 4: Porphobilinogen <=> Hydroxymethylbilane. Reaction R00084 (DDI_3979), as in step 5 of reaction sequence 9.
Step 5: Hydroxymethylbilane <=> Uroporphyrinogen III. Reaction R03165 (DDI_3980), as in step 6 of reaction sequence 9.
Step 6: Uroporphyrinogen III <=> Precorrin 2. 2 S-Adenosyl-L-methionine + Uroporphyrinogen III <=> 2 S-Adenosyl-L-homocysteine + Precorrin 2 (R03194, EC 2.1.1.107). Catalysed by uroporphyrin-III C-methyltransferase / precorrin-2 dehydrogenase / sirohydrochlorin ferrochelatase: DDI_3274; uroporphyrin-III C-methyltransferase: DDI_2657; uroporphyrin-III C-methyltransferase: DDI_3981.
Step 7: Precorrin 2 <=> Sirohydrochlorin. Precorrin 2 + NAD+ <=> Sirohydrochlorin + NADH + H+ (R03947, EC 1.3.1.76). Catalysed by uroporphyrin-III C-methyltransferase / precorrin-2 dehydrogenase / sirohydrochlorin ferrochelatase: DDI_3274.
Step 8: Sirohydrochlorin <=> Siroheme. Siroheme + 2 H+ <=> Fe2+ + Sirohydrochlorin (R02864, EC 4.99.1.4). Catalysed by uroporphyrin-III C-methyltransferase / precorrin-2 dehydrogenase / sirohydrochlorin ferrochelatase: DDI_3274.

Reaction sequence 22:
Step 1: Chorismate <=> 4-Hydroxybenzoate. Reaction R01302 (DDI_0337), as in step 1 of reaction sequence 18.
Step 2: 4-Hydroxybenzoate + all-trans-Polyprenyl diphosphate <=> 4-Hydroxy-3-polyprenylbenzoate. Reaction R05000 (DDI_0338), as in step 2 of reaction sequence 18.
Step 3: 4-Hydroxy-3-polyprenylbenzoate <=> 2-Polyprenylphenol. Reaction R04985 (DDI_4518, DDI_2733), as in step 3 of reaction sequence 18.
Step 4: 2-Polyprenylphenol <=> 2-Polyprenyl-6-hydroxyphenol. 2-Polyprenylphenol + Prephenate + Acceptor <=> 2-Polyprenyl-6-hydroxyphenol + Phenylpyruvate + CO2 + Reduced acceptor (R13439, EC 1.97.1.15). Catalysed by 2-(all-trans-polyprenyl)phenol 6-hydroxylase (prephenate) UbiU: DDI_0462; 2-(all-trans-polyprenyl)phenol 6-hydroxylase (prephenate) UbiV: DDI_0461.
Step 5: 2-Polyprenyl-6-hydroxyphenol <=> 2-Polyprenyl-6-methoxyphenol. Reaction R08769 (DDI_0943), as in step 5 of reaction sequence 18.
Step 6: 2-Polyprenyl-6-methoxyphenol <=> 2-Methoxy-6-all-trans-polyprenyl-1,4-benzoquinol. 2-Polyprenyl-6-methoxyphenol + Prephenate + Acceptor <=> 2-Methoxy-6-all-trans-polyprenyl-1,4-benzoquinol + Phenylpyruvate + CO2 + Reduced acceptor (R13440, EC 1.97.1.15). Catalysed by 2-(all-trans-polyprenyl)phenol 6-hydroxylase (prephenate) UbiU: DDI_0462; 2-(all-trans-polyprenyl)phenol 6-hydroxylase (prephenate) UbiV: DDI_0461.
Step 7: 2-Methoxy-6-all-trans-polyprenyl-1,4-benzoquinol <=> 5-Methoxy-2-methyl-3-(all-trans-polyprenyl)benzene-1,4-diol. Reaction R09737 (DDI_4509), as in step 7 of reaction sequence 18.
Step 8: 5-Methoxy-2-methyl-3-(all-trans-polyprenyl)benzene-1,4-diol <=> 3-Demethylubiquinol. 5-Methoxy-2-methyl-3-(all-trans-polyprenyl)benzene-1,4-diol + Prephenate + Acceptor <=> 3-Demethylubiquinol + Phenylpyruvate + CO2 + Reduced acceptor (R13441, EC 1.97.1.15). Catalysed by 2-(all-trans-polyprenyl)phenol 6-hydroxylase (prephenate) UbiU: DDI_0462; 2-(all-trans-polyprenyl)phenol 6-hydroxylase (prephenate) UbiV: DDI_0461.
Step 9: 3-Demethylubiquinol <=> Ubiquinol. Reaction R12657 (DDI_0943), as in step 9 of reaction sequence 18.

Reaction sequence 23:
Step 1: GTP <=> Formamidopyrimidine nucleoside triphosphate. Reaction R00428 (DDI_1651), as in step 1 of reaction sequence 3.
Step 2: Formamidopyrimidine nucleoside triphosphate <=> 2,5-Diaminopyrimidine nucleoside triphosphate. Reaction R05046 (DDI_1651), as in step 2 of reaction sequence 3.
Step 3: 2,5-Diaminopyrimidine nucleoside triphosphate <=> 2,5-Diamino-6-(5'-triphosphoryl-3',4'-trihydroxy-2'-oxopentyl)-amino-4-oxopyrimidine. Reaction R05048 (DDI_1651), as in step 3 of reaction sequence 3.
Step 4: 2,5-Diamino-6-(5'-triphosphoryl-3',4'-trihydroxy-2'-oxopentyl)-amino-4-oxopyrimidine <=> 7,8-Dihydroneopterin 3'-triphosphate. Reaction R04639 (DDI_1651), as in step 4 of reaction sequence 3.
Step 5: 7,8-Dihydroneopterin 3'-triphosphate <=> 6-Carboxy-5,6,7,8-tetrahydropterin. 7,8-Dihydroneopterin 3'-triphosphate + H2O <=> 6-Carboxy-5,6,7,8-tetrahydropterin + Acetaldehyde + Triphosphate (R09959, EC 4.1.2.50). Catalysed by 6-pyruvoyltetrahydropterin/6-carboxytetrahydropterin synthase: DDI_3281.
Step 6: 6-Carboxy-5,6,7,8-tetrahydropterin <=> 7-Carboxy-7-carbaguanine. 6-Carboxy-5,6,7,8-tetrahydropterin <=> 7-Carboxy-7-carbaguanine + Ammonia (R10002, EC 4.3.99.3). Catalysed by 7-carboxy-7-deazaguanine synthase: DDI_3282.
Step 7: 7-Carboxy-7-carbaguanine <=> 7-Cyano-7-carbaguanine. 2 ATP + Ammonia + 7-Carboxy-7-carbaguanine <=> 2 AMP + 2 Diphosphate + 7-Cyano-7-carbaguanine (R09978, EC 6.3.4.20). Catalysed by 7-cyano-7-deazaguanine synthase: DDI_0898.
Step 8: 7-Cyano-7-carbaguanine <=> 7-Aminomethyl-7-carbaguanine. 7-Aminomethyl-7-carbaguanine + 2 NADP+ <=> 7-Cyano-7-carbaguanine + 2 NADPH + 2 H+ (R07605, EC 1.7.1.13). Catalysed by 7-cyano-7-deazaguanine reductase: DDI_0676.

Reaction sequence 24:
Step 1: D-Erythrose 4-phosphate <=> 4-Phospho-D-erythronate. D-Erythrose 4-phosphate + NAD+ + H2O <=> 4-Phospho-D-erythronate + NADH + H+ (R01825, EC 1.2.1.72). Catalysed by D-erythrose 4-phosphate dehydrogenase: DDI_3655.
Step 2: 4-Phospho-D-erythronate <=> 2-Oxo-3-hydroxy-4-phosphobutanoate. 4-Phospho-D-erythronate + NAD+ <=> 2-Oxo-3-hydroxy-4-phosphobutanoate + NADH + H+ (R04210, EC 1.1.1.290). Catalysed by erythronate-4-phosphate dehydrogenase: DDI_2743.
Step 3: 2-Oxo-3-hydroxy-4-phosphobutanoate <=> O-Phospho-4-hydroxy-L-threonine. O-Phospho-4-hydroxy-L-threonine + 2-Oxoglutarate <=> 2-Oxo-3-hydroxy-4-phosphobutanoate + L-Glutamate (R05085, EC 2.6.1.52). Catalysed by phosphoserine aminotransferase: DDI_1718, DDI_4329.
Step 4: O-Phospho-4-hydroxy-L-threonine <=> 2-Amino-3-oxo-4-phosphonooxybutyrate. O-Phospho-4-hydroxy-L-threonine + NAD+ <=> 2-Amino-3-oxo-4-phosphonooxybutyrate + NADH + H+ (R05681, EC 1.1.1.262). Catalysed by 4-hydroxythreonine-4-phosphate dehydrogenase: DDI_3595.
Step 5: 2-Amino-3-oxo-4-phosphonooxybutyrate <=> 3-Amino-2-oxopropyl phosphate. 2-Amino-3-oxo-4-phosphonooxybutyrate <=> 3-Amino-2-oxopropyl phosphate + CO2 (R07406, EC 1.1.1.262). Catalysed by 4-hydroxythreonine-4-phosphate dehydrogenase: DDI_3595.
Step 6: 3-Amino-2-oxopropyl phosphate <=> Pyridoxine phosphate. 3-Amino-2-oxopropyl phosphate + 1-Deoxy-D-xylulose 5-phosphate <=> Pyridoxine phosphate + Orthophosphate + 2 H2O (R05838, EC 2.6.99.2). Catalysed by pyridoxine 5-phosphate synthase: DDI_3041.
Step 7: Pyridoxine phosphate <=> Pyridoxal phosphate. Pyridoxine phosphate + Oxygen <=> Hydrogen peroxide + Pyridoxal phosphate (R00278, EC 1.4.3.5). Catalysed by pyridoxamine 5'-phosphate oxidase: DDI_2382.

Reaction sequence 25:
Step 1: D-Fructose 6-phosphate <=> D-Glucosamine 6-phosphate. L-Glutamine + D-Fructose 6-phosphate <=> L-Glutamate + D-Glucosamine 6-phosphate (R00768, EC 2.6.1.16). Catalysed by glutamine---fructose-6-phosphate transaminase (isomerizing): DDI_4249.
Step 2: D-Glucosamine 6-phosphate <=> alpha-D-Glucosamine 1-phosphate. alpha-D-Glucosamine 1-phosphate <=> D-Glucosamine 6-phosphate (R02060, EC 5.4.2.10). Catalysed by phosphoglucosamine mutase: DDI_0449.
Step 3: alpha-D-Glucosamine 1-phosphate <=> N-Acetyl-alpha-D-glucosamine 1-phosphate. Acetyl-CoA + alpha-D-Glucosamine 1-phosphate <=> CoA + N-Acetyl-alpha-D-glucosamine 1-phosphate (R05332, EC 2.3.1.157). Catalysed by bifunctional UDP-N-acetylglucosamine pyrophosphorylase / glucosamine-1-phosphate N-acetyltransferase: DDI_4248.
Step 4: N-Acetyl-alpha-D-glucosamine 1-phosphate <=> UDP-N-acetyl-alpha-D-glucosamine. UTP + N-Acetyl-alpha-D-glucosamine 1-phosphate <=> Diphosphate + UDP-N-acetyl-alpha-D-glucosamine (R00416, EC 2.7.7.23). Catalysed by bifunctional UDP-N-acetylglucosamine pyrophosphorylase / glucosamine-1-phosphate N-acetyltransferase: DDI_4248.
Step 5: UDP-N-acetyl-alpha-D-glucosamine <=> UDP-N-acetyl-3-(1-carboxyvinyl)-D-glucosamine. Phosphoenolpyruvate + UDP-N-acetyl-alpha-D-glucosamine <=> UDP-N-acetyl-3-(1-carboxyvinyl)-D-glucosamine + Orthophosphate (R00660, EC 2.5.1.7). Catalysed by UDP-N-acetylglucosamine 1-carboxyvinyltransferase: DDI_0061.
Step 6: UDP-N-acetyl-3-(1-carboxyvinyl)-D-glucosamine <=> UDP-N-acetylmuramate. UDP-N-acetylmuramate + NAD+ <=> UDP-N-acetyl-3-(1-carboxyvinyl)-D-glucosamine + NADH + H+ (R03191, EC 1.3.1.98). Catalysed by UDP-N-acetylmuramate dehydrogenase: DDI_4532. Alternatively: UDP-N-acetylmuramate + NADP+ <=> UDP-N-acetyl-3-(1-carboxyvinyl)-D-glucosamine + NADPH + H+ (R03192, EC 1.3.1.98). Catalysed by UDP-N-acetylmuramate dehydrogenase: DDI_4532.

Reaction sequence 26 (genes listed for only part of it):
Step 1: Phosphoenolpyruvate + D-Erythrose 4-phosphate <=> 2-Dehydro-3-deoxy-D-arabino-heptonate 7-phosphate. Reaction R01826. No gene is listed for this step.
Step 2: 2-Dehydro-3-deoxy-D-arabino-heptonate 7-phosphate <=> 3-Dehydroquinate. 2-Dehydro-3-deoxy-D-arabino-heptonate 7-phosphate <=> 3-Dehydroquinate + Orthophosphate (R03083, EC 4.2.3.4). Catalysed by 3-dehydroquinate synthase: DDI_3909.
Step 3: 3-Dehydroquinate <=> 3-Dehydroshikimate. 3-Dehydroquinate <=> 3-Dehydroshikimate + H2O (R03084, EC 4.2.1.10). Catalysed by 3-dehydroquinate dehydratase II: DDI_0021.
Step 4: 3-Dehydroshikimate <=> Shikimate. Shikimate + NADP+ <=> 3-Dehydroshikimate + NADPH + H+ (R02413, EC 1.1.1.25). Catalysed by shikimate dehydrogenase: DDI_3810.
Step 5: Shikimate <=> Shikimate 3-phosphate. ATP + Shikimate <=> ADP + Shikimate 3-phosphate (R02412, EC 2.7.1.71). Catalysed by shikimate kinase: DDI_0841, DDI_3910.
Step 6: Shikimate 3-phosphate <=> 5-O-(1-Carboxyvinyl)-3-phosphoshikimate. Phosphoenolpyruvate + Shikimate 3-phosphate <=> Orthophosphate + 5-O-(1-Carboxyvinyl)-3-phosphoshikimate (R03460, EC 2.5.1.19). Catalysed by 3-phosphoshikimate 1-carboxyvinyltransferase: DDI_1719.
Step 7: 5-O-(1-Carboxyvinyl)-3-phosphoshikimate <=> Chorismate. 5-O-(1-Carboxyvinyl)-3-phosphoshikimate <=> Chorismate + Orthophosphate (R01714, EC 4.2.3.5). Catalysed by chorismate synthase: DDI_2762.

Reaction sequence 27:
Step 1: Chorismate <=> Anthranilate. Chorismate + Ammonia <=> Anthranilate + Pyruvate + H2O (R00985, EC 4.1.3.27). Catalysed by anthranilate synthase component I: DDI_1917; anthranilate synthase component II: DDI_1916. Alternatively: Chorismate + L-Glutamine <=> Anthranilate + Pyruvate + L-Glutamate (R00986, EC 4.1.3.27). Catalysed by anthranilate synthase component I: DDI_1917; anthranilate synthase component II: DDI_1916.
Step 2: Anthranilate <=> N-(5-Phospho-D-ribosyl)anthranilate. N-(5-Phospho-D-ribosyl)anthranilate + Diphosphate <=> Anthranilate + 5-Phospho-alpha-D-ribose 1-diphosphate (R01073, EC 2.4.2.18). Catalysed by anthranilate phosphoribosyltransferase: DDI_1915.
Step 3: N-(5-Phospho-D-ribosyl)anthranilate <=> 1-(2-Carboxyphenylamino)-1-deoxy-D-ribulose 5-phosphate (R03509, EC 5.3.1.24). Catalysed by indole-3-glycerol phosphate synthase / phosphoribosylanthranilate isomerase: DDI_1914.
Step 4: 1-(2-Carboxyphenylamino)-1-deoxy-D-ribulose 5-phosphate <=> Indoleglycerol phosphate. 1-(2-Carboxyphenylamino)-1-deoxy-D-ribulose 5-phosphate <=> Indoleglycerol phosphate + CO2 + H2O (R03508, EC 4.1.1.48). Catalysed by indole-3-glycerol phosphate synthase / phosphoribosylanthranilate isomerase: DDI_1914.
Step 5: Indoleglycerol phosphate <=> L-Tryptophan. L-Serine + Indoleglycerol phosphate <=> L-Tryptophan + D-Glyceraldehyde 3-phosphate + H2O (R02722, EC 4.2.1.20). Catalysed by tryptophan synthase alpha chain: DDI_1912; tryptophan synthase beta chain: DDI_1913.

Reaction sequence 28:
Step 1: L-Glutamine <=> Carbamoyl phosphate. 2 ATP + L-Glutamine + HCO3- + H2O <=> 2 ADP + Orthophosphate + L-Glutamate + Carbamoyl phosphate (R00575, EC 6.3.5.5). Catalysed by carbamoyl-phosphate synthase large subunit: DDI_3604; carbamoyl-phosphate synthase small subunit: DDI_3605.
Step 2: Carbamoyl phosphate <=> N-Carbamoyl-L-aspartate. Carbamoyl phosphate + L-Aspartate <=> Orthophosphate + N-Carbamoyl-L-aspartate (R01397, EC 2.1.3.2). Catalysed by aspartate carbamoyltransferase catalytic subunit: DDI_0150; aspartate carbamoyltransferase regulatory subunit: DDI_0149.
Step 3: N-Carbamoyl-L-aspartate <=> (S)-Dihydroorotate. (S)-Dihydroorotate + H2O <=> N-Carbamoyl-L-aspartate (R01993, EC 3.5.2.3). Catalysed by dihydroorotase: DDI_2512.
Step 4: (S)-Dihydroorotate <=> Orotate. (S)-Dihydroorotate + Quinone <=> Orotate + Hydroquinone (R01868, EC 1.3.5.2). Catalysed by dihydroorotate dehydrogenase: DDI_2442.
Step 5: Orotate + 5-Phospho-alpha-D-ribose 1-diphosphate <=> Orotidine 5'-phosphate. Orotidine 5'-phosphate + Diphosphate <=> Orotate + 5-Phospho-alpha-D-ribose 1-diphosphate (R01870, EC 2.4.2.10). Catalysed by orotate phosphoribosyltransferase: DDI_4470.
Step 6: Orotidine 5'-phosphate <=> UMP. Orotidine 5'-phosphate <=> UMP + CO2 (R00965, EC 4.1.1.23). Catalysed by orotidine-5'-phosphate decarboxylase: DDI_2371.

Reaction sequence 29:
Step 1: Acetyl-CoA + Oxaloacetate <=> Citrate. Reaction R00351 (DDI_1053), as in step 1 of reaction sequence 4.
Step 2: Citrate <=> cis-Aconitate. Reaction R01325 (DDI_2378, DDI_3519), as in step 2 of reaction sequence 4.
Step 3: cis-Aconitate <=> Isocitrate. Reaction R01900 (DDI_2378, DDI_3519), as in step 2 of reaction sequence 4.
Step 4: Isocitrate <=> Glyoxylate. Isocitrate <=> Succinate + Glyoxylate (R00479, EC 4.1.3.1). Catalysed by isocitrate/methylisocitrate lyase: DDI_3805.
Step 5: Acetyl-CoA + Glyoxylate <=> (S)-Malate. (S)-Malate + CoA <=> Acetyl-CoA + H2O + Glyoxylate (R00472, EC 2.3.3.9). Catalysed by malate synthase: DDI_3806.
Step 6: (S)-Malate <=> Oxaloacetate. Reaction R00342 (DDI_0434), as in step 10 of reaction sequence 4.

Reaction sequence 30:
Step 1: UDP-glucose <=> UDP-glucuronate. UDP-glucose + H2O + 2 NAD+ <=> UDP-glucuronate + 2 NADH + 2 H+ (R00286, EC 1.1.1.22). Catalysed by UDPglucose 6-dehydrogenase: DDI_1127.
Step 2: UDP-glucuronate <=> UDP-L-Ara4O. UDP-glucuronate + NAD+ <=> UDP-L-Ara4O + CO2 + NADH + H+ (R07658, EC 1.1.1.305). Catalysed by UDP-4-amino-4-deoxy-L-arabinose formyltransferase / UDP-glucuronic acid dehydrogenase (UDP-4-keto-hexauronic acid decarboxylating): DDI_4291.
Step 3: UDP-L-Ara4O <=> UDP-L-Ara4N. UDP-L-Ara4O + L-Glutamate <=> UDP-L-Ara4N + 2-Oxoglutarate (R07659, EC 2.6.1.87). Catalysed by UDP-4-amino-4-deoxy-L-arabinose-oxoglutarate aminotransferase: DDI_4289.

The pathway described above: Metabolic pathways - Dickeya dianthicola
KEGG pathway ddq01100
